SRR9206341.asm1 (Gibbons-Lab/2021_microbiome_course_data), a genome-scale metabolic model of an organism or community that the file does not name: subsystems with one or two reactions
The model file names no subsystems; reactions are grouped by the subsystem or pathway that their identifiers have in BiGG, VMH, KEGG or MetaCyc, so a group may be only a fragment of its pathway.

Alternate Carbon
1. 1,3-propanediol dehydrogenase
   H+ + L-Lactaldehyde + NADPH <=> 1,3-Propanediol + NADP+  (cytosol)
   Genes: k141_49_113
2. Manose epimerase
   D-Mannose <=> D-Glucose  (cytosol)

Pantothenate and CoA biosynthesis
1. 2-dehydropantoate formaldehyde-lyase (3-methyl-2-oxobutanoate-forming), EC 2.1.2.11, 4.1.2.12
   2-Dehydropantoate <=> 3-Methyl-2-oxobutanoate + Formaldehyde  (cytosol)
   Genes: k141_26_31
2. Pantoate---beta-alanine ligase, EC 6.3.2.1
   Beta-Alanine + ATP + (R)-Pantoate => AMP + H+ + (R)-Pantothenate + Diphosphate  (cytosol)
   Genes: k141_49_72

Urea cycle and metabolism of amino groups
1. 4-Aminobutyraldehyde:NAD+ oxidoreductase, EC 1.2.1.3
   4-Aminobutanal + H2O + NADP+ <=> 4-Aminobutanoate + 2 H+ + NADPH  (cytosol)

Transport of unknown mechanism
1. 4 Aminobenzoate mitochondrial transport via diffusion
   4-Aminobenzoate [cytosol] <=> 4-Aminobenzoate [extracellular space]
2. IBTOLt
   Isobutanol [cytosol] => Isobutanol [extracellular space]

PHB byosynthesis
1. Acetoacetyl CoA reductase, EC 1.1.1.36
   Acetoacetyl-CoA + H+ + NADPH <=> (R)-3-Hydroxybutyryl-CoA + NADP+  (cytosol)
   Genes: k141_45_57

Aminosugars metabolism
1. Phosphoacetylglucosamine mutase, EC 5.4.2.3
   N-Acetyl-D-glucosamine 6-phosphate <=> N-Acetyl-D-glucosamine 1-phosphate  (cytosol)

Alternate Carbon, Butanediol Metabolism
1. Acetoin dehydrogenase
   R Acetoin + CoA + NAD+ => Acetaldehyde + Acetyl-CoA + H+ + NADH  (cytosol)
   Genes: k141_12_42

Amino acid metabolism: Cysteine and Methionine metabolism
1. O-aceytlhomoserine thiol lyase
   O Acetyl L homoserine + Hydrogen sulfide => Acetate + L-Homocysteine + H+  (cytosol)
   Genes: k141_33_125

IMP Biosynthesis
1. Phosphoribosylaminoimidazole carboxylase, EC 4.1.1.21
   5-amino-1-(5-phospho-D-ribosyl)imidazole + CO2 <=> 5-amino-1-(5-phospho-D-ribosyl)imidazole-4-carboxylate + H+  (cytosol)
   Genes: k141_11_13 or k141_11_14 or (k141_11_13 and k141_11_14)

Glycerolipid metabolism
1. Alcohol dehydrogenase  glycerol  NADP, EC 1.1.1.2, 1.1.1.21, 1.1.1.372, 1.1.1.72
   D-Glyceraldehyde + H+ + NADPH <=> Glycerol + NADP+  (cytosol)
   Genes: k141_39_136 or k141_44_95 or k141_68_27

Ubiquinone Biosynthesis
1. S-adenosylmethione:2-demthylmenaquinone methyltransferase (menaquinone 8)
   2-Demethylmenaquinone 8 + S-Adenosyl-L-methionine + H+ => S-Adenosyl-L-homocysteine + Menaquinol 8  (cytosol)
   Genes: k141_69_167

beta-Alanine metabolism
1. Nalpha-(beta-alanyl)-L-histidine hydrolase IR
   L-Carnosine + H2O => Beta-Alanine + L-Histidine  (cytosol)
   Genes: k141_12_103 or k141_33_20 or k141_60_13
2. B alanine pyruvate aminotransferase, EC 2.6.1.18
   Beta-Alanine + Pyruvate <=> L-Alanine + Malonate semialdehyde  (cytosol)

Cofactor and Prosthetic Group Biosynthesis, Pantothenate and CoA Biosynthesis
1. ATP:pantetheine-4'-phosphate adenylyltransferase, EC 2.7.7.3
   ATP + H+ + Pantetheine 4'-phosphate => Dephospho-CoA + Diphosphate  (cytosol)
   Genes: k141_47_53

Sulfur metabolism
1. Adenosine 5'-phosphosulfate reductase;, EC 1.8.4.10
   Adenosine 5'-phosphosulfate + Reduced thioredoxin => AMP + 2 H+ + Sulfite + Oxidized thioredoxin  (cytosol)
   Genes: k141_33_36
2. Metanesulfonate reductase  NADPH2, EC 1.8.2.2
   Methanethiol + 3 H2O + 3 NADP+ <=> 4 H+ + Methanesulfonate + 3 NADPH  (cytosol)

Urea cycle/amino group metabolism
1. Arginase, EC 3.5.3.1
   L-Arginine + H2O => Ornithine + Urea  (cytosol)
   Genes: k141_39_42

Phenylalanine, tyrosine and tryptophan biosynthesis
1. ARNO
   L-Arogenate + NAD+ => CO2 + H+ + NADH + L-Tyrosine  (cytosol)
   Genes: k141_10_11
2. Quinate dehydrogenase  NADP
   NADP+ + Quinate <=> 3-Dehydroquinate + H+ + NADPH  (cytosol)
   Genes: k141_33_40

Nicotinate and nicotinamide metabolism
1. L-aspartate oxidase, EC 1.4.1.21
   L-Aspartate + NAD+ => 2 H+ + Iminoaspartate + NADH  (cytosol)
   Genes: k141_51_375
2. L-aspartate oxidase, EC 1.4.1.21
   L-Aspartate + NADP+ => 2 H+ + Iminoaspartate + NADPH  (cytosol)
   Genes: k141_51_375

Cell Envelope Biosynthesis, Cellulose Metabolism
1. Beta glucosidase  periplasmic
   Cellobiose + H2O => 2 D-Glucose  (periplasm)
   Genes: k141_51_255

ROS Detoxification
1. Catalase, EC 1.11.1.21, 1.11.1.6
   2 Hydrogen peroxide => 2 H2O + O2  (cytosol)
   Genes: k141_60_23 or k141_69_178
2. Superoxide dismutase, EC 1.15.1.1
   2 H+ + 2 Superoxide anion => Hydrogen peroxide + O2  (cytosol)
   Genes: k141_50_7

Other Amino Acid Metabolism
1. Choline dehydrogenase, EC 1.1.1.1
   Choline + NAD+ => Betaine aldehyde + H+ + NADH  (cytosol)
   Genes: k141_39_136 or k141_68_27

Other function
1. Choline dehydrogenase  FAD dependent, EC 1.1.99.1
   Choline + FAD => Betaine aldehyde + FADH2  (cytosol)
   Genes: k141_68_27

Membrane bioenergetics
1. Menaquinol oxidase  71 protons
   2 H+ [cytosol] + Menaquinol 7 [cytosol] + 0.5 O2 [cytosol] => H2O [cytosol] + 2 H+ [extracellular space] + Menaquinone 7 [cytosol]
   Genes: k141_39_78 or (k141_39_77 and k141_39_78)

Energy Metabolism
1. Menaquinone:FAD oxidoreductase
   FADH2 + Menaquinone 8 => FAD + Menaquinol 8  (cytosol)
   Genes: k141_67_50 or (k141_67_50 and k141_67_51)
2. Hydrogenase (menaquinone8: 2 protons)
   Hydrogen [cytosol] + 2 H+ [cytosol] + Menaquinone 8 [cytosol] => 2 H+ [extracellular space] + Menaquinol 8 [cytosol]
   Genes: k141_9_55

Cholesterol metabolism
1. Farnesyltranstransferase, EC 2.5.1.29
   Farnesyl diphosphate + Isopentenyl diphosphate => Geranylgeranyl diphosphate + Diphosphate  (cytosol)
   Genes: k141_29_15 or k141_51_117 or k141_69_60

Glucan Metabolism
1. Glucan hydrolysis by beta-1,4- and beta-1,3 glucosidase
   Beta-1,3/1,4-glucan (Barley, n=4, Glc beta1->3,4 Glc) + 3 H2O => 4 D-Glucose  (cytosol)
   Genes: k141_51_255 or k141_70_68
2. Glucan hydrolysis by beta-1,4- and beta-1,3 glucosidase
   Beta-1,3/1,4-glucan (Barley, n=6, Glc beta1->3,4 Glc) + 5 H2O => 6 D-Glucose  (cytosol)
   Genes: k141_51_255 or k141_70_68

Putative Transporters
1. 4-aminobutyrate/glutamate antiport
   4-Aminobutanoate [cytosol] + L-Glutamate [extracellular space] <=> 4-Aminobutanoate [extracellular space] + L-Glutamate [cytosol]
   Genes: k141_50_58

Glyoxylate Metabolism
1. Glycolate dehydrogenase (NAD), EC 1.1.1.26, 1.1.1.29, 1.1.1.79
   Glyoxylate + H+ + NADH => Glycolate + NAD+  (cytosol)
   Genes: k141_30_52

Photorespiration/Glyoxylate Degredation
1. Gylcine dehydrogenase (deamidating)
   Glyoxylate + H+ + NADH + Ammonium => Glycine + H2O + NAD+  (cytosol)
   Genes: k141_12_99

Glutathione metabolism
1. Glutathione peridoxase, EC 1.11.1.9
   2 Reduced glutathione + Hydrogen peroxide => Oxidized glutathione + 2 H2O  (cytosol)
   Genes: k141_12_23 or k141_51_121

Teichoic acid biosynthesis
1. Trans-hexaprenyltranstransferase, EC 2.5.1.-
   All trans Hexaprenyl diphosphate + Isopentenyl diphosphate => All-trans-Heptaprenyl diphosphate + Diphosphate  (cytosol)
   Genes: k141_69_60

Sulfite metabolism
1. 3-Mercaptopyruvate:Cyanide Sulfurtransferase
   Mercaptopyruvate + Sulfite => Pyruvate + Thiosulfate  (cytosol)

Citrate cycle (TCA cycle)
1. Isocitrate dehydrogenase (NAD), EC 1.1.1.286, 1.1.1.41
   Isocitrate + NAD+ <=> 2-Oxoglutarate + CO2 + NADH  (cytosol)
   Genes: k141_35_29

Fatty acid elongation
1. B-ketoacyl synthetase (palmitate, n-C16:0), EC 2.3.1.41, 2.3.1.85
   Acetyl-CoA + 20 H+ + 7 Malonyl CoA + 14 NADPH => 7 CO2 + 8 CoA + 6 H2O + Hexadecanoate (n-C16:0) + 14 NADP+  (cytosol)
   Genes: (k141_10_8 and k141_50_69) or (k141_10_8 and k141_45_57 and k141_49_2) or (k141_10_8 and k141_45_57 and k141_49_2 and k141_50_69 and k141_69_165)

Laminarine Metabolism
1. Laminaribiase
   H2O + Laminaribiose => 2 D-Glucose  (cytosol)
   Genes: k141_51_255 or k141_70_68

Lysine metabolism
1. Lysine racemase, EC 5.1.1.5, 5.1.1.9
   L-Lysine <=> D-Lysine  (cytosol)
   Genes: k141_70_40

Mannan Metabolism
1. Mannase
   H2O + Mannotriose (beta-1,4) => D-Mannose + Mannobiose (beta-1,4)  (cytosol)
   Genes: k141_15_17
2. Mannase
   H2O + Mannobiose (beta-1,4) => 2 D-Mannose  (cytosol)
   Genes: k141_15_17

Cofactor and Prosthetic Group Biosynthesis, Terpenoid backbone biosynthesis
1. 2-C-methyl-D-erythritol 4-phosphate cytidylyltransferase
   2-C-methyl-D-erythritol 4-phosphate + CTP + H+ => 4-(cytidine 5'-diphospho)-2-C-methyl-D-erythritol + Diphosphate  (cytosol)
   Genes: k141_49_65

Inositol phosphate metabolism
1. Myo Inositol 1 phosphate synthase, EC 5.5.1.4
   D-Glucose 6-phosphate => 1D-myo-Inositol 1-phosphate  (cytosol)

Cofactor biosynthesis: Folate biosynthesis
1. 5, 10 methylenetetrahydrofolate reductase NADPH, EC 1.5.1.20
   2 H+ + 5,10-Methylenetetrahydrofolate + NADPH => 5-Methyltetrahydrofolate + NADP+  (cytosol)
   Genes: k141_47_139 or k141_47_140

Other
1. Ammomnium proton dissociation
   H+ + Ammonia <=> Ammonium  (cytosol)
   Genes: none (spontaneous)

NO3 transport
1. Nitrate transport, extracellular
   Nitrate [extracellular space] <=> Nitrate [cytosol]

Biomass and maintenance functions
1. Nucleoside-triphosphatase (ATP), EC 3.6.1.15, 3.6.1.3, 3.6.1.5, 3.6.1.8, 3.6.3.1, 3.6.3.10, 3.6.3.11, 3.6.3.12, 3.6.3.14, 3.6.3.15, 3.6.3.16, 3.6.3.17, 3.6.3.18, 3.6.3.19, 3.6.3.2, 3.6.3.20, 3.6.3.21, 3.6.3.22, 3.6.3.23, 3.6.3.24, 3.6.3.25, 3.6.3.26, 3.6.3.27, 3.6.3.28, 3.6.3.29, 3.6.3.3, 3.6.3.30, 3.6.3.31, 3.6.3.32, 3.6.3.33, 3.6.3.34, 3.6.3.35, 3.6.3.36, 3.6.3.37, 3.6.3.38, 3.6.3.39, 3.6.3.4, 3.6.3.40, 3.6.3.41, 3.6.3.42, 3.6.3.43, 3.6.3.44, 3.6.3.46, 3.6.3.47, 3.6.3.48, 3.6.3.49, 3.6.3.5, 3.6.3.50, 3.6.3.51, 3.6.3.52, 3.6.3.53, 3.6.3.54, 3.6.3.6, 3.6.3.7, 3.6.3.8, 3.6.3.9, 3.6.4.1, 3.6.4.10, 3.6.4.11, 3.6.4.12, 3.6.4.13, 3.6.4.2, 3.6.4.3, 3.6.4.4, 3.6.4.5, 3.6.4.6, 3.6.4.7, 3.6.4.8, 3.6.4.9
   ATP + H2O => ADP + H+ + Phosphate  (cytosol)
   Genes: k141_51_144 or k141_67_104
2. ATP maintenance requirement, EC 3.6.1.15, 3.6.1.3, 3.6.1.5
   ATP + H2O => ADP + H+ + Phosphate  (cytosol)

Nitrite metabolism
1. NTRARz
   Nitrate + Reduced thioredoxin => H2O + Nitrite + Oxidized thioredoxin  (cytosol)
   Genes: k141_51_121

Ubiquinone and other terpenoid-quinone biosynthesis
1. R05611
   All-trans-Heptaprenyl diphosphate + Isopentenyl diphosphate => All-trans-Octaprenyl diphosphate + Diphosphate  (cytosol)

Vitamin B6 metabolism
1. P52O
   2-Oxoglutarate + Pyridoxamine 5'-phosphate => D-Glutamate + Pyridoxal 5'-phosphate  (cytosol)

Gluconeogenesis
1. Pyruvate dehydrogenase (lipoamide), EC 1.2.4.1
   H+ + Lipoamide + Pyruvate => S-Acetyldihydrolipoamide + CO2  (cytosol)
   Genes: k141_12_42
2. Pyruvate dehydrogenase (dihydrolipoamide) reversible, EC 2.3.1.12, 2.3.1.168
   S-Acetyldihydrolipoamide + CoA <=> Acetyl-CoA + Dihydrolipoamide  (cytosol)

Aromatic Compounds Degradation, Phenylacetyl CoA Catabolom
1. Phenethylamine pqq  oxidoreductase  deaminating
   H2O + Phenethylamine + Pyrroloquinoline-quinone => Ammonium + Phenylacetaldehyde + Reduced pyrroloquinoline-quinone  (periplasm)

Vitamins and Cofactor Biosynthesis
1. Phosphopantothenate-cysteine ligase, EC 6.3.2.5
   D-4'-Phosphopantothenate + CTP + L-Cysteine => N-((R)-4-Phosphopantothenoyl)-L-cysteine + CDP + H+ + Phosphate  (cytosol)
   Genes: k141_51_393

CoA Biosynthesis
1. 4'-Phosphopantothenate:L-cysteine ligase, EC 6.3.2.5
   D-4'-Phosphopantothenate + ATP + L-Cysteine => N-((R)-4-Phosphopantothenoyl)-L-cysteine + AMP + H+ + Diphosphate  (cytosol)
   Genes: k141_51_393

Translation
1. Pseudouridylate synthase
   Alpha-D-Ribose 5-phosphate + Uracil => H2O + Pseudouridine 5 phosphate  (cytosol)
   Genes: k141_51_16

PEP-dependent transporter
1. D-sorbitol transport via PEP:Pyr PTS
   Phosphoenolpyruvate [cytosol] + D-Sorbitol [extracellular space] => Pyruvate [cytosol] + D-Sorbitol 6-phosphate [cytosol]
   Genes: k141_45_62

Glycogen and sucrose metabolism
1. Sucrose phosphate synthase, EC 2.4.1.14
   D-Fructose 6-phosphate + UDPglucose => H+ + Sucrose 6-phosphate + UDP  (cytosol)
   Genes: k141_51_149

Thiamine metabolism
1. Thiamine diphosphokinase, EC 2.7.6.2
   ATP + Thiamin => AMP + H+ + Thiamine diphosphate  (cytosol)

Tryptophan metabolism
1. Tryptophan transaminase, EC 2.6.1.27
   2-Oxoglutarate + L-Tryptophan <=> L-Glutamate + Indolepyruvate  (cytosol)
   Genes: k141_18_30 or k141_39_66

Aminosugar metabolism
1. UDP-N-acetyl-D-glucosamine 2-epimerase (Hydrolysis), EC 3.2.1.183, 5.1.3.14, 5.1.3.7
   H2O + UDP-N-acetyl-D-glucosamine <=> N-Acetyl-D-mannosamine + H+ + UDP  (cytosol)
   Genes: k141_51_51 or k141_69_98
2. UDP-N-acetylglucosamine 4-epimerase, EC 5.1.3.2, 5.1.3.7
   UDP-N-acetyl-D-glucosamine <=> UDP-N-acetyl-D-galactosamine  (cytosol)
   Genes: k141_44_122 or k141_51_51

Peptidoglycan Metabolism
1. UDP-N-acetylglucosamine-N-acetylmuramyl-(pentapeptide)pyrophosphoryl-undecaprenol N-acetylglucosamine transferase, EC 2.4.1.227
   Undecaprenyl-diphospho-N-acetylmuramoyl-L-alanyl-gamma-D-glutamyl-L-lysyl-D-alanyl-D-alanine + UDP-N-acetyl-D-glucosamine => H+ + Undecaprenyl-diphospho-N-acetylmuramoyl-(N-acetylglucosamine)-L-alanyl-gamma-D-glutamyl-L-lysyl-D-alanyl-D-alanine + UDP  (cytosol)
   Genes: k141_69_41